Automatically generated from KEGG database (eljungqvist/eciGEL): Glycolysis / Gluconeogenesis, Carbon fixation in photosynthetic organisms
Organism: an organism or community that the file does not name
4 reactions and 2 genes.

- NAD+ + Orthophosphate + D-Glyceraldehyde 3-phosphate + 0.0427144 prot_AKU26305.1 => NADH + H+ + 3-Phospho-D-glyceroyl phosphate in the cytosol. D-glyceraldehyde-3-phosphate:NAD+ oxidoreductase (phosphorylating) (EC 1.2.1.12, 1.2.1.59), encoded by IB49_07370. Included by getKEGGModelForOrganism (using HMMs)
- NADH + H+ + 3-Phospho-D-glyceroyl phosphate + 0.278444 prot_AKU26305.1 => NAD+ + Orthophosphate + D-Glyceraldehyde 3-phosphate in the cytosol. D-glyceraldehyde-3-phosphate:NAD+ oxidoreductase (phosphorylating) (reversible) (EC 1.2.1.12, 1.2.1.59), encoded by IB49_07370. Included by getKEGGModelForOrganism (using HMMs)
- ADP + 3-Phospho-D-glyceroyl phosphate + 0.263523 prot_AKU26304.1 => ATP + 3-Phospho-D-glycerate in the cytosol. ATP:3-phospho-D-glycerate 1-phosphotransferase (reversible) (EC 2.7.2.3), encoded by IB49_07365. Included by getKEGGModelForOrganism (using HMMs)
- ATP + 3-Phospho-D-glycerate + 0.994094 prot_AKU26304.1 => ADP + 3-Phospho-D-glyceroyl phosphate in the cytosol. ATP:3-phospho-D-glycerate 1-phosphotransferase (EC 2.7.2.3), encoded by IB49_07365. Included by getKEGGModelForOrganism (using HMMs)